# Cardiolipin Biosynthesis CL(i-12:0/i-14:0/i-19:0/a-21:0) (SMP0051947, PW052855)

Organism: Homo sapiens
Category: Disease

## Steps
1. NADH + Dihydroxyacetone phosphate + Hydrogen Ion => NAD + Glycerol 3-phosphate; catalysed by Glycerol-3-phosphate dehydrogenase [NAD(+)], cytoplasmic (GPD1)
2. Isododecanoyl-CoA + Glycerol 3-phosphate => Coenzyme A + LPA(i-12:0/0:0); catalysed by Glycerol-3-phosphate acyltransferase 1, mitochondrial (GPAM)
3. LPA(i-12:0/0:0) + Isotetradecanoyl-CoA => Coenzyme A + PA(i-12:0/i-14:0); catalysed by 1-acyl-sn-glycerol-3-phosphate acyltransferase epsilon (AGPAT5)
4. PA(i-12:0/i-14:0) + Cytidine triphosphate => Pyrophosphate + CDP-DG(i-12:0/i-14:0); catalysed by Phosphatidate cytidylyltransferase 2 (CDS2); EC 2.7.7.41
5. Glycerol 3-phosphate + CDP-DG(i-12:0/i-14:0) => Cytidine monophosphate + PGP(i-12:0/i-14:0); catalysed by CDP-diacylglycerol--glycerol-3-phosphate 3-phosphatidyltransferase, mitochondrial (PGS1); EC 2.7.8.5
6. PGP(i-12:0/i-14:0) + Water => PG(i-12:0/i-14:0) + Phosphate; catalysed by Phosphatidylglycerophosphatase and protein-tyrosine phosphatase 1 (PTPMT1)
7. PG(i-12:0/i-14:0) + CDP-DG(i-19:0/a-21:0) => Cytidine monophosphate + CL(i-12:0/i-14:0/i-19:0/a-21:0); catalysed by Cardiolipin synthase (CRLS1)

## Linked pathways
Glycolysis via Dihydroxyacetone phosphate

## Proteins
Phosphatidate cytidylyltransferase 2 (CDS2, O95674); Cardiolipin synthase (CRLS1, Q9UJA2); CDP-diacylglycerol--glycerol-3-phosphate 3-phosphatidyltransferase, mitochondrial (PGS1, Q32NB8); Glycerol-3-phosphate acyltransferase 1, mitochondrial (GPAM, Q9HCL2); Glycerol-3-phosphate dehydrogenase [NAD(+)], cytoplasmic (GPD1, P21695); Phosphatidylglycerophosphatase and protein-tyrosine phosphatase 1 (PTPMT1, Q8WUK0); 1-acyl-sn-glycerol-3-phosphate acyltransferase epsilon (AGPAT5, Q9NUQ2)

## Metabolites
CDP-DG(i-12:0/i-14:0); CDP-DG(i-19:0/a-21:0); CL(i-12:0/i-14:0/i-19:0/a-21:0); Coenzyme A; Cytidine monophosphate; Cytidine triphosphate; Dihydroxyacetone phosphate; Glycerol 3-phosphate; Hydrogen Ion; Isododecanoyl-CoA; Isotetradecanoyl-CoA; LPA(i-12:0/0:0); NAD; NADH; PA(i-12:0/i-14:0); PG(i-12:0/i-14:0); PGP(i-12:0/i-14:0); Phosphate; Pyrophosphate; Water

## Description
Cardiolipin (CL) is an important component of the inner mitochondrial membrane where it constitutes about 20% of the total lipid composition. It is essential for the optimal function of numerous enzymes that are involved in mitochondrial energy metabolism. (Wikipedia) Cardiolipin biosynthesis occurs mainly in the mitochondria, but there also exists an alternative synthesis route for CDP-diacylglycerol that takes place in the endoplasmic reticulum. This second route may supplement this pathway. All membrane-localized enzymes are coloured dark green in the image. First, dihydroxyacetone phosphate (or glycerone phosphate) from glycolysis is used by the cytosolic enzyme glycerol-3-phosphate dehydrogenase [NAD(+)] to synthesize sn-glycerol 3-phosphate. Second, the mitochondrial outer membrane enzyme glycerol-3-phosphate acyltransferase esterifies an acyl-group to the sn-1 position of sn-glycerol 3-phosphate to form 1-acyl-sn-glycerol 3-phosphate (lysophosphatidic acid or LPA). Third, the enzyme 1-acyl-sn-glycerol-3-phosphate acyltransferase converts LPA into phosphatidic acid (PA or 1,2-diacyl-sn-glycerol 3-phosphate) by esterifying an acyl-group to the sn-2 position of the glycerol backbone. PA is then transferred to the inner mitochondrial membrane to continue cardiolipin synthesis. Fourth, magnesium-dependent phosphatidate cytidylyltransferase catalyzes the conversion of PA into CDP-diacylglycerol. Fifth, CDP-diacylglycerol--glycerol-3-phosphate 3-phosphatidyltransferase synthesizes phosphatidylglycerophosphate (PGP). Sixth, phosphatidylglycerophosphatase and protein-tyrosine phosphatase dephosphorylates PGP to form phosphatidylglycerol (PG). Last, cardiolipin synthase catalyzes the synthesis of cardiolipin by transferring a phosphatidyl group from a second CDP-diacylglycerol to PG. It requires a divalent metal cation cofactor. Newly synthesized cardiolipins undergo remodeling, a process carried out by the enzyme tafazzin. A mutated tafazzin gene disrupts this post-synthetic remodeling and causes Barth syndrome (BTHS), an X-linked human disease (PMID: 16973164). BTHS patients seem to lack acyl specificity and consequently, many potential cardiolipin species can exist (PMID: 16226238).

## References
PMID 16678169, PMID 21173190, PMID 22409430, PMID 18238778, PMID 16460752, PMID 24549054, PMID 7772607, PMID 14702039, PMID 17974005